A KEGG organism pathway
Organism: Pandoraea pnomenusa 3kgm (Prokaryotes > Bacteria > Betaproteobacteria > Pandoraea) (part 2 of 3)
The steps and any description are KEGG's general ones. This genome's genes are matched to them by orthology.

## Further reactions
* Isocitrate <=> Oxalosuccinate. Isocitrate + NADP+ <=> Oxalosuccinate + NADPH + H+ (R01899, EC 1.1.1.42). Catalysed by isocitrate dehydrogenase: U875_04265, U875_07315.
* Oxalosuccinate <=> 2-Oxoglutarate. Oxalosuccinate <=> 2-Oxoglutarate + CO2 (R00268, EC 1.1.1.42). Catalysed by isocitrate dehydrogenase: U875_04265, U875_07315.
* 2-Oxoglutarate <=> L-Glutamate. L-Glutamate + NADP+ + H2O <=> 2-Oxoglutarate + Ammonia + NADPH + H+ (R00248, EC 1.4.1.13, 1.4.1.3). Catalysed by glutamate dehydrogenase (NAD(P)+): U875_19635; glutamate synthase (NADPH) large chain: U875_00485; glutamate synthase (NADPH) small chain: gltD (U875_00490).
* 5-Oxopentanoate <=> Glutarate. 5-Oxopentanoate + NAD+ + H2O <=> Glutarate + NADH + H+ (R02401, EC 1.2.1.20). Catalysed by succinate-semialdehyde dehydrogenase / glutarate-semialdehyde dehydrogenase: gabD (U875_06460), gabD (U875_08150), gabD (U875_18300), U875_19920.
* Glutarate + 2-Oxoglutarate <=> (S)-2-Hydroxyglutarate + Succinate. Glutarate + 2-Oxoglutarate + Oxygen <=> (S)-2-Hydroxyglutarate + Succinate + CO2 (R12216, EC 1.14.11.64). Catalysed by glutarate dioxygenase: U875_05070.
* Glutarate <=> Glutaryl-CoA. Glutarate + Succinyl-CoA <=> Glutaryl-CoA + Succinate (R13035, EC 2.8.3.-). Catalysed by glutaryl-CoA transferase: U875_07885.
* Glutaryl-CoA <=> Crotonoyl-CoA. Glutaryl-CoA + Electron-transferring flavoprotein <=> Crotonoyl-CoA + Reduced electron-transferring flavoprotein + CO2 (R02488, EC 1.3.8.6). Catalysed by glutaryl-CoA dehydrogenase: U875_06170.
* D-Lysine <=> 6-Amino-2-oxohexanoate (R13034). Catalysed by D-lysine oxidase: U875_11440.
* Delta1-Piperideine-2-carboxylate <=> L-Pipecolate. L-Pipecolate + NADP+ <=> Delta1-Piperideine-2-carboxylate + NADPH + H+ (R02203, EC 1.5.1.1). Catalysed by 1-piperideine-2-carboxylate/1-pyrroline-2-carboxylate reductase [NAD(P)H]: U875_23685.
* L-2-Aminoadipate 6-semialdehyde <=> L-2-Aminoadipate (R13037). Catalysed by L-aminoadipate-semialdehyde dehydrogenase: U875_20565.
* p-Tolualdehyde <=> Toluate. p-Tolualdehyde + NADP+ + H2O <=> Toluate + NADPH + H+ (R05289, EC 1.2.1.28). Catalysed by benzaldehyde dehydrogenase (NAD): U875_22485.
* 2-Methylbenzaldehyde <=> o-Toluate. 2-Methylbenzaldehyde + NADP+ + H2O <=> o-Toluate + NADPH + H+ (R05663, EC 1.2.1.28). Catalysed by benzaldehyde dehydrogenase (NAD): U875_22485.
* 3-Methylbenzaldehyde <=> m-Methylbenzoate. 3-Methylbenzaldehyde + NADP+ + H2O <=> m-Methylbenzoate + NADPH + H+ (R05664, EC 1.2.1.28). Catalysed by benzaldehyde dehydrogenase (NAD): U875_22485.
* Acetyl phosphate <=> Acetyl-CoA. Acetyl-CoA + Orthophosphate <=> CoA + Acetyl phosphate (R00230, EC 2.3.1.8). Catalysed by phosphate acetyltransferase: U875_20080.
* Acetate <=> Acetyl-CoA. ATP + Acetate + CoA <=> AMP + Diphosphate + Acetyl-CoA (R00235, EC 6.2.1.1). Catalysed by acetyl-CoA synthetase: U875_08745, U875_09770, U875_16760, U875_19165.
* 10-Formyltetrahydrofolate <=> 5,10-Methenyltetrahydrofolate. 5,10-Methenyltetrahydrofolate + H2O <=> 10-Formyltetrahydrofolate + H+ (R01655, EC 3.5.4.9). Catalysed by methylenetetrahydrofolate dehydrogenase (NADP+) / methenyltetrahydrofolate cyclohydrolase: U875_14410.
* 5,10-Methenyltetrahydrofolate <=> 5,10-Methylenetetrahydrofolate. 5,10-Methylenetetrahydrofolate + NADP+ <=> 5,10-Methenyltetrahydrofolate + NADPH (R01220, EC 1.5.1.5). Catalysed by methylenetetrahydrofolate dehydrogenase (NADP+) / methenyltetrahydrofolate cyclohydrolase: U875_14410.
* 5,10-Methylenetetrahydrofolate <=> 5-Methyltetrahydrofolate. 5-Methyltetrahydrofolate + NAD+ <=> 5,10-Methylenetetrahydrofolate + NADH + H+ (R07168, EC 1.5.1.54). Catalysed by methylenetetrahydrofolate reductase (NADH): U875_22315.
* Naphthalene <=> cis-1,2-Dihydronaphthalene-1,2-diol. Naphthalene + Oxygen + NADH + H+ <=> cis-1,2-Dihydronaphthalene-1,2-diol + NAD+ (R02968, EC 1.14.12.12). Catalysed by naphthalene 1,2-dioxygenase ferredoxin component: U875_04305; naphthalene 1,2-dioxygenase ferredoxin reductase component: U875_04290.
* 2,5-Dihydroxypyridine <=> N-Formylmaleamic acid. 2,5-Dihydroxypyridine + Oxygen <=> N-Formylmaleamic acid (R09125, EC 1.13.11.9). Catalysed by 2,5-dihydroxypyridine 5,6-dioxygenase: U875_06205.
* Maleic acid <=> Fumarate (R01087, EC 5.2.1.1). Catalysed by maleate isomerase: U875_05240, U875_07765, U875_16870.
* (2R)-3-Sulfolactate <=> 3-Sulfopyruvate. (2R)-3-Sulfolactate + NAD+ <=> 3-Sulfopyruvate + NADH + H+ (R07136, EC 1.1.1.37). Catalysed by malate dehydrogenase: U875_14925.
* L-Aspartate <=> 4-Phospho-L-aspartate. ATP + L-Aspartate <=> ADP + 4-Phospho-L-aspartate (R00480, EC 2.7.2.4). Catalysed by aspartate kinase: U875_14715.
* 4-Phospho-L-aspartate <=> L-Aspartate 4-semialdehyde. L-Aspartate 4-semialdehyde + Orthophosphate + NADP+ <=> 4-Phospho-L-aspartate + NADPH + H+ (R02291, EC 1.2.1.11). Catalysed by aspartate-semialdehyde dehydrogenase: U875_14865.
* 3,4-Dihydroxyphenylacetate <=> 2-Hydroxy-5-carboxymethylmuconate semialdehyde. 3,4-Dihydroxyphenylacetate + Oxygen <=> 2-Hydroxy-5-carboxymethylmuconate semialdehyde (R03303, EC 1.13.11.15). Catalysed by 3,4-dihydroxyphenylacetate 2,3-dioxygenase: U875_00135.
* 2-Hydroxy-5-carboxymethylmuconate semialdehyde <=> 5-Carboxymethyl-2-hydroxymuconate. 2-Hydroxy-5-carboxymethylmuconate semialdehyde + NAD+ + H2O <=> 5-Carboxymethyl-2-hydroxymuconate + NADH + H+ (R04418, EC 1.2.1.60). Catalysed by 5-carboxymethyl-2-hydroxymuconic-semialdehyde dehydrogenase: U875_00130.
* 2,3-Dihydroxy-p-cumate <=> 2-Hydroxy-3-carboxy-6-oxo-7-methylocta-2,4-dienoate. 2,3-Dihydroxy-p-cumate + Oxygen <=> 2-Hydroxy-3-carboxy-6-oxo-7-methylocta-2,4-dienoate (R05248, EC 1.13.11.-). Catalysed by 2,3-dihydroxy-p-cumate/2,3-dihydroxybenzoate 3,4-dioxygenase: U875_20520.
* 2-Hydroxy-3-carboxy-6-oxo-7-methylocta-2,4-dienoate <=> 2-Hydroxy-6-oxo-7-methylocta-2,4-dienoate. 2-Hydroxy-3-carboxy-6-oxo-7-methylocta-2,4-dienoate <=> 2-Hydroxy-6-oxo-7-methylocta-2,4-dienoate + CO2 (R05377, EC 4.1.1.-). Catalysed by HCOMODA/2-hydroxy-3-carboxy-muconic semialdehyde decarboxylase: U875_20515.
* 2-Dehydro-3-deoxy-D-gluconate <=> 2-Dehydro-3-deoxy-6-phospho-D-gluconate. ATP + 2-Dehydro-3-deoxy-D-gluconate <=> ADP + 2-Dehydro-3-deoxy-6-phospho-D-gluconate (R01541, EC 2.7.1.45). Catalysed by 2-dehydro-3-deoxygluconokinase: U875_10055.
* 3-Oxopropanoate <=> Acetyl-CoA. 3-Oxopropanoate + CoA + NAD+ <=> Acetyl-CoA + CO2 + NADH + H+ (R00705, EC 1.2.1.18, 1.2.1.27). Catalysed by malonate-semialdehyde dehydrogenase (acetylating) / methylmalonate-semialdehyde dehydrogenase: U875_03045, U875_22175, U875_23765.
* 3-Oxopropanoate <=> Acetyl-CoA. 3-Oxopropanoate + CoA + NADP+ <=> Acetyl-CoA + CO2 + NADPH + H+ (R00706, EC 1.2.1.18). Catalysed by malonate-semialdehyde dehydrogenase (acetylating) / methylmalonate-semialdehyde dehydrogenase: U875_03045, U875_22175, U875_23765.
* (S)-Malate <=> Pyruvate + CO2. (S)-Malate + NADP+ <=> Pyruvate + CO2 + NADPH + H+ (R00216, EC 1.1.1.40). Catalysed by malate dehydrogenase (oxaloacetate-decarboxylating)(NADP+): U875_02270, U875_04520, U875_24745.
* 2-Oxo-2,3-dihydrofuran-5-acetate <=> 3-Oxoadipate. 2-Oxo-2,3-dihydrofuran-5-acetate + H2O <=> 3-Oxoadipate (R02991, EC 3.1.1.24). Catalysed by 3-oxoadipate enol-lactonase: U875_21525.
* 4,5-Dihydroxyphthalate <=> 3,4-Dihydroxybenzoate. 4,5-Dihydroxyphthalate <=> 3,4-Dihydroxybenzoate + CO2 (R01635, EC 4.1.1.55). Catalysed by 4,5-dihydroxyphthalate decarboxylase: U875_17135.
* Nitrate <=> Nitrite. Nitrate + Hydroquinone <=> Nitrite + Quinone + H2O (R09497, EC 1.7.5.1). Catalysed by nitrate reductase / nitrite oxidoreductase, alpha subunit: narZ; nitrate reductase / nitrite oxidoreductase, beta subunit: narH; nitrate reductase gamma subunit: U875_11415.
* Thiosulfate <=> Sulfate. Thiosulfate + 5 H2O + 8 Ferricytochrome c <=> 2 Sulfate + 8 Ferrocytochrome c + 10 H+ (R10151). Catalysed by L-cysteine S-thiosulfotransferase: U875_24480; L-cysteine S-thiosulfotransferase: U875_24485; S-sulfosulfanyl-L-cysteine sulfohydrolase: U875_24495; sulfane dehydrogenase subunit SoxC: U875_24455; sulfur-oxidizing protein SoxY: U875_24470; sulfur-oxidizing protein SoxZ: U875_24475.
* Acetaldehyde <=> Acetate. Acetaldehyde + NAD+ + H2O <=> Acetate + NADH + H+ (R00710, EC 1.2.1.3). Catalysed by aldehyde dehydrogenase (NAD+): U875_06845, U875_12615, U875_17435.
* Acetaldehyde <=> Acetate. Acetaldehyde + NADP+ + H2O <=> Acetate + NADPH + H+ (R00711, EC 1.2.1.-). Catalysed by aldehyde dehydrogenase: U875_01030, U875_05340.
* Glycolate <=> Glyoxylate. Glycolate + NADP+ <=> Glyoxylate + NADPH + H+ (R00465, EC 1.1.1.79). Catalysed by glyoxylate/hydroxypyruvate/2-ketogluconate reductase: U875_03370; glyoxylate/hydroxypyruvate reductase: U875_08120, U875_21725.
* Glycolate <=> Glyoxylate. Glycolate + Oxygen <=> Glyoxylate + Hydrogen peroxide (R00475, EC 1.1.3.15). Catalysed by glycolate dehydrogenase FAD-linked subunit: U875_03320, U875_03890; glycolate dehydrogenase FAD-binding subunit: glcE (U875_03315), glcE (U875_03880); glycolate dehydrogenase iron-sulfur subunit: glcF (U875_03310).
* Glycolate <=> Glyoxylate. Glycolate + Acceptor <=> Glyoxylate + Reduced acceptor (R00476, EC 1.1.99.14). Catalysed by glycolate dehydrogenase FAD-linked subunit: U875_03320, U875_03890; glycolate dehydrogenase FAD-binding subunit: glcE; glycolate dehydrogenase iron-sulfur subunit: glcF.
* Succinate <=> Succinyl-CoA. Succinyl-CoA + Acetate <=> Acetyl-CoA + Succinate (R10343, EC 2.8.3.18). Catalysed by succinyl-CoA:acetate CoA-transferase: U875_08225.
* Fumarate + Acetoacetate <=> 4-Fumarylacetoacetate. Acetoacetate + Fumarate <=> 4-Fumarylacetoacetate + H2O (R01364, EC 3.7.1.2). Catalysed by fumarylacetoacetase: U875_10760; fumarylacetoacetate (FAA) hydrolase: U875_21510.
* (S)-Malate <=> Glyoxylate. (S)-Malate + CoA <=> Acetyl-CoA + H2O + Glyoxylate (R00472, EC 2.3.3.9). Catalysed by malate synthase: U875_13185, U875_23255.
* Pyruvate <=> Phosphoenolpyruvate. ATP + Pyruvate <=> ADP + Phosphoenolpyruvate (R00200, EC 2.7.1.40). Catalysed by pyruvate kinase: U875_05955.
* Phosphoenolpyruvate <=> 3-Phosphonopyruvate (R00661, EC 5.4.2.9). Catalysed by phosphoenolpyruvate phosphomutase: U875_16965.
* 3-Phosphonopyruvate <=> Phosphonoacetaldehyde. 3-Phosphonopyruvate <=> Phosphonoacetaldehyde + CO2 (R04053, EC 4.1.1.82). Catalysed by phosphonopyruvate decarboxylase: U875_16970.
* Phosphonoacetaldehyde <=> Phosphonoacetate. Phosphonoacetaldehyde + NAD+ + H2O <=> Phosphonoacetate + NADH + H+ (R04251, EC 1.2.1.-). Catalysed by phosphonoacetaldehyde dehydrogenase: U875_20720.
* Phosphonoacetate <=> Acetate. Phosphonoacetate + H2O <=> Acetate + Orthophosphate (R00318, EC 3.11.1.2). Catalysed by phosphonoacetate hydrolase: U875_20725.
* Pyruvate <=> Acetyl-CoA. Pyruvate + CoA + NAD+ <=> Acetyl-CoA + CO2 + NADH + H+ (R00209, EC 1.2.1.104). Catalysed by pyruvate dehydrogenase E1 component: aceE (U875_03000), aceE (U875_14395); dihydrolipoyl dehydrogenase: U875_09845, U875_14380; pyruvate dehydrogenase E2 component (dihydrolipoyllysine-residue acetyltransferase): U875_14390.
* Pyruvate + Succinate semialdehyde <=> 2,4-Dihydroxyhept-2-enedioate. Succinate semialdehyde + Pyruvate <=> 2,4-Dihydroxyhept-2-enedioate (R01647, EC 4.1.2.52). Catalysed by 4-hydroxy-2-oxoheptanedioate aldolase: U875_00125.
* Succinate semialdehyde <=> Succinate. Succinate semialdehyde + NAD+ + H2O <=> Succinate + NADH + H+ (R00713, EC 1.2.1.16). Catalysed by succinate-semialdehyde dehydrogenase / glutarate-semialdehyde dehydrogenase: gabD, U875_19920.
* Succinate semialdehyde <=> Succinate. Succinate semialdehyde + NADP+ + H2O <=> Succinate + NADPH + H+ (R00714, EC 1.2.1.16, 1.2.1.79). Catalysed by succinate-semialdehyde dehydrogenase / glutarate-semialdehyde dehydrogenase: gabD, U875_19920.
* (S)-3-Hydroxybutanoyl-CoA <=> Acetoacetyl-CoA. (S)-3-Hydroxybutanoyl-CoA + NADP+ <=> Acetoacetyl-CoA + NADPH + H+ (R01976, EC 1.1.1.157). Catalysed by 3-hydroxybutyryl-CoA dehydrogenase: U875_15015, U875_21770.
* 2-Hydroxymuconate semialdehyde <=> 3-Carboxy-2-hydroxymuconate semialdehyde. 2-Hydroxymuconate semialdehyde + CO2 <=> 3-Carboxy-2-hydroxymuconate semialdehyde (R02763, EC 4.1.1.-). Catalysed by HCOMODA/2-hydroxy-3-carboxy-muconic semialdehyde decarboxylase: U875_20515.
* Oxaloacetate <=> Phosphoenolpyruvate. GTP + Oxaloacetate <=> GDP + Phosphoenolpyruvate + CO2 (R00431, EC 4.1.1.32). Catalysed by phosphoenolpyruvate carboxykinase (GTP): U875_22995.
* Oxaloacetate <=> Phosphoenolpyruvate. ITP + Oxaloacetate <=> IDP + Phosphoenolpyruvate + CO2 (R00726, EC 4.1.1.32). Catalysed by phosphoenolpyruvate carboxykinase (GTP): U875_22995.
* Adipyl-CoA <=> 5-Carboxy-2-pentenoyl-CoA. Adipyl-CoA + FAD <=> 5-Carboxy-2-pentenoyl-CoA + FADH2 (R06943, EC 1.3.99.-). Catalysed by acyl-CoA dehydrogenase: U875_05515.
* L-Glutamate <=> L-Glutamine. 2 L-Glutamate + NADP+ <=> L-Glutamine + 2-Oxoglutarate + NADPH + H+ (R00114, EC 1.4.1.13). Catalysed by glutamate synthase (NADPH) large chain: U875_00485; glutamate synthase (NADPH) small chain: gltD.
* L-Glutamate <=> 2-Oxoglutarate. L-Glutamate + NAD+ + H2O <=> 2-Oxoglutarate + Ammonia + NADH + H+ (R00243, EC 1.4.1.3). Catalysed by glutamate dehydrogenase (NAD(P)+): U875_19635.
* 2-Oxoglutarate <=> Succinyl-CoA. 2-Oxoglutarate + CoA + NAD+ <=> Succinyl-CoA + CO2 + NADH + H+ (R08549, EC 1.2.1.105). Catalysed by 2-oxoglutarate dehydrogenase E1 component: sucA (U875_09835); dihydrolipoyl dehydrogenase: U875_09845, U875_14380; 2-oxoglutarate dehydrogenase E2 component (dihydrolipoamide succinyltransferase): U875_09840.
* L-Glutamate <=> L-Glutamyl-tRNA(Glu). tRNA(Glu) + L-Glutamate + ATP <=> L-Glutamyl-tRNA(Glu) + Diphosphate + AMP (R05578, EC 6.1.1.17). Catalysed by glutamyl-tRNA synthetase: U875_14775.
* L-Glutamyl-tRNA(Glu) <=> (S)-4-Amino-5-oxopentanoate. L-Glutamyl-tRNA(Glu) + NADPH + H+ <=> (S)-4-Amino-5-oxopentanoate + tRNA(Glu) + NADP+ (R04109, EC 1.2.1.70). Catalysed by glutamyl-tRNA reductase: U875_01220.
* (S)-4-Amino-5-oxopentanoate <=> 5-Aminolevulinate. 5-Aminolevulinate <=> (S)-4-Amino-5-oxopentanoate (R02272, EC 5.4.3.8). Catalysed by glutamate-1-semialdehyde 2,1-aminomutase: U875_18190.
* 5-Aminolevulinate <=> Porphobilinogen. 2 5-Aminolevulinate <=> Porphobilinogen + 2 H2O (R00036, EC 4.2.1.24). Catalysed by porphobilinogen synthase: U875_00380.
* Porphobilinogen <=> Hydroxymethylbilane. 4 Porphobilinogen + H2O <=> Hydroxymethylbilane + 4 Ammonia (R00084, EC 2.5.1.61). Catalysed by hydroxymethylbilane synthase: U875_17470.
* Uroporphyrinogen III <=> Precorrin 2. 2 S-Adenosyl-L-methionine + Uroporphyrinogen III <=> 2 S-Adenosyl-L-homocysteine + Precorrin 2 (R03194, EC 2.1.1.107). Catalysed by uroporphyrin-III C-methyltransferase: U875_05535.
* Isocitrate <=> Glyoxylate. Isocitrate <=> Succinate + Glyoxylate (R00479, EC 4.1.3.1). Catalysed by isocitrate/methylisocitrate lyase: U875_13205.
* 3-Phospho-D-glycerate <=> 3-Phosphonooxypyruvate. 3-Phospho-D-glycerate + NAD+ <=> 3-Phosphonooxypyruvate + NADH + H+ (R01513, EC 1.1.1.95). Catalysed by D-3-phosphoglycerate dehydrogenase / 2-oxoglutarate reductase: U875_23000.
* Glycerone phosphate <=> Methylglyoxal. Glycerone phosphate <=> Methylglyoxal + Orthophosphate (R01016, EC 4.2.3.3). Catalysed by methylglyoxal synthase: U875_04840.
* D-Ribose 5-phosphate <=> 5-Phospho-alpha-D-ribose 1-diphosphate. ATP + D-Ribose 5-phosphate <=> AMP + 5-Phospho-alpha-D-ribose 1-diphosphate (R01049, EC 2.7.6.1). Catalysed by ribose-phosphate pyrophosphokinase: U875_11715, U875_20970.
* D-Lysine <=> 6-Amino-2-oxohexanoate. D-Lysine + 2-Oxo acid <=> 6-Amino-2-oxohexanoate + D-Amino acid (R02851, EC 2.6.1.21). Catalysed by D-alanine transaminase: U875_21390.
* Delta1-Piperideine-2-carboxylate <=> L-Pipecolate. L-Pipecolate + NAD+ <=> Delta1-Piperideine-2-carboxylate + NADH + H+ (R02201, EC 1.5.1.1). Catalysed by 1-piperideine-2-carboxylate/1-pyrroline-2-carboxylate reductase [NAD(P)H]: U875_23685.
* L-Serine <=> O-Acetyl-L-serine. L-Serine + Acetyl-CoA <=> O-Acetyl-L-serine + CoA (R00586, EC 2.3.1.30). Catalysed by serine O-acetyltransferase: U875_11370, U875_14760.
* L-Serine <=> 5,10-Methylenetetrahydromethanopterin. L-Serine + 5,6,7,8-Tetrahydromethanopterin <=> 5,10-Methylenetetrahydromethanopterin + Glycine + H2O (R09099, EC 2.1.2.1). Catalysed by glycine hydroxymethyltransferase: glyA.
* 2-Phospho-D-glycerate <=> 3-Phospho-D-glycerate (R01518, EC 5.4.2.11). Catalysed by 2,3-bisphosphoglycerate-dependent phosphoglycerate mutase: gpmA (U875_21230); 2,3-bisphosphoglycerate-dependent phosphoglycerate mutase: U875_19530.
* alpha-D-Glucose 6-phosphate <=> beta-D-Fructose 6-phosphate (R02740, EC 5.3.1.9). Catalysed by glucose-6-phosphate isomerase: U875_10450.
* Homogentisate <=> 4-Maleylacetoacetate. Homogentisate + Oxygen <=> 4-Maleylacetoacetate (R02519, EC 1.13.11.5). Catalysed by homogentisate 1,2-dioxygenase: U875_10755.
* 4-Maleylacetoacetate <=> 4-Fumarylacetoacetate (R03181, EC 5.2.1.2). Catalysed by maleylacetoacetate isomerase: U875_20460, U875_21035.
* Benzene-1,2,4-triol <=> 2-Maleylacetate. Benzene-1,2,4-triol + Oxygen <=> 2-Maleylacetate (R03891, EC 1.13.11.37). Catalysed by hydroxyquinol 1,2-dioxygenase: U875_17305.
* Benzene-1,2,4-triol <=> 3-Hydroxy-cis,cis-muconate. Benzene-1,2,4-triol + Oxygen <=> 3-Hydroxy-cis,cis-muconate (R04061, EC 1.13.11.37). Catalysed by hydroxyquinol 1,2-dioxygenase: U875_17305.
* 2,5-Dihydroxybenzoate <=> Maleylpyruvate. 2,5-Dihydroxybenzoate + Oxygen <=> Maleylpyruvate (R02656, EC 1.13.11.4). Catalysed by gentisate 1,2-dioxygenase: U875_07690, U875_20450.
* 3-Fumarylpyruvate <=> Fumarate + Pyruvate. 3-Fumarylpyruvate + H2O <=> Fumarate + Pyruvate (R01085, EC 3.7.1.20). Catalysed by fumarylpyruvate hydrolase: U875_08385, U875_20455.
* 4-Hydroxybenzoate <=> Phenol. 4-Hydroxybenzoate <=> Phenol + CO2 (R01238, EC 4.1.1.61). Catalysed by flavin prenyltransferase: U875_01200.
* 3,4-Dihydroxybenzoate <=> 3-Carboxy-cis,cis-muconate. 3,4-Dihydroxybenzoate + Oxygen <=> 3-Carboxy-cis,cis-muconate (R01631, EC 1.13.11.3). Catalysed by protocatechuate 3,4-dioxygenase, alpha subunit: U875_18565; protocatechuate 3,4-dioxygenase, beta subunit: U875_18570.
* Formate <=> CO2. Formate + NAD+ <=> H+ + CO2 + NADH (R00519, EC 1.17.1.9). Catalysed by formate dehydrogenase: U875_20265; formate dehydrogenase major subunit: U875_12500, U875_16415, U875_16420, U875_16590; formate dehydrogenase iron-sulfur subunit: U875_12505, U875_16410, U875_16585; formate dehydrogenase subunit delta: U875_16595, U875_26110; formate dehydrogenase subunit gamma: U875_12510, U875_16405, U875_16580.
* 4-Hydroxybenzoate <=> 3,4-Dihydroxybenzoate. 4-Hydroxybenzoate + Oxygen + NADPH + H+ <=> 3,4-Dihydroxybenzoate + NADP+ + H2O (R01298, EC 1.14.13.2). Catalysed by p-hydroxybenzoate 3-monooxygenase: U875_18540.
* Benzoyl-CoA <=> 2,3-Epoxy-2,3-dihydrobenzoyl-CoA. Benzoyl-CoA + NADPH + H+ + Oxygen <=> 2,3-Epoxy-2,3-dihydrobenzoyl-CoA + NADP+ + H2O (R09555, EC 1.14.13.208). Catalysed by benzoyl-CoA 2,3-epoxidase subunit A: U875_06790; benzoyl-CoA 2,3-epoxidase subunit B: U875_06785.
* 4-Hydroxybenzoate <=> 4-Hydroxybenzoyl-CoA. 4-Hydroxybenzoyl-CoA + H2O <=> 4-Hydroxybenzoate + CoA (R01301, EC 3.1.2.23). Catalysed by 4-hydroxybenzoyl-CoA thioesterase: U875_07415, U875_07760.
* Benzoate <=> Benzoyl-CoA. ATP + Benzoate + CoA <=> AMP + Diphosphate + Benzoyl-CoA (R01422, EC 6.2.1.25). Catalysed by benzoate-CoA ligase: U875_06765.
* 2,3-Dihydroxybenzoate <=> 3-Carboxy-2-hydroxymuconate semialdehyde. 2,3-Dihydroxybenzoate + Oxygen <=> 3-Carboxy-2-hydroxymuconate semialdehyde (R01507, EC 1.13.11.14). Catalysed by 2,3-dihydroxy-p-cumate/2,3-dihydroxybenzoate 3,4-dioxygenase: U875_20520.
* 3-Hydroxybenzoate <=> 2,5-Dihydroxybenzoate. 3-Hydroxybenzoate + Oxygen + NADH + H+ <=> 2,5-Dihydroxybenzoate + NAD+ + H2O (R02589, EC 1.14.13.24). Catalysed by 3-hydroxybenzoate 6-monooxygenase: U875_20465.
* 2,3-Dihydroxytoluene <=> 2-Hydroxy-6-keto-2,4-heptadienoate. 2,3-Dihydroxytoluene + Oxygen <=> 2-Hydroxy-6-keto-2,4-heptadienoate (R04089, EC 1.13.11.2). Catalysed by catechol 2,3-dioxygenase: U875_01915.
* S-(Hydroxymethyl)glutathione <=> S-Formylglutathione. S-(Hydroxymethyl)glutathione + NAD+ <=> S-Formylglutathione + NADH + H+ (R06983, EC 1.1.1.284). Catalysed by S-(hydroxymethyl)glutathione dehydrogenase / alcohol dehydrogenase: U875_03120.
* S-Formylglutathione <=> Formate. S-Formylglutathione + H2O <=> Formate + Glutathione (R00527, EC 3.1.2.12). Catalysed by S-formylglutathione hydrolase: U875_13825.
* Toluene <=> o-Cresol. Toluene + Oxygen + NADH + H+ <=> o-Cresol + NAD+ + H2O (R03560, EC 1.14.13.243). Catalysed by phenol/toluene 2-monooxygenase (NADH) P3/A3: U875_01935; phenol/toluene 2-monooxygenase (NADH) P1/A1: U875_01945; phenol/toluene 2-monooxygenase (NADH) P2/A2: U875_01940; phenol/toluene 2-monooxygenase (NADH) P4/A4: U875_01930; phenol/toluene 2-monooxygenase (NADH) P5/A5: U875_01925; phenol/toluene 2-monooxygenase (NADH) P0/A0: U875_01950.
* o-Cresol <=> 2,3-Dihydroxytoluene. o-Cresol + Oxygen + NADH + H+ <=> 2,3-Dihydroxytoluene + NAD+ + H2O (R03608, EC 1.14.13.243). Catalysed by phenol/toluene 2-monooxygenase (NADH) P3/A3: U875_01935; phenol/toluene 2-monooxygenase (NADH) P1/A1: U875_01945; phenol/toluene 2-monooxygenase (NADH) P2/A2: U875_01940; phenol/toluene 2-monooxygenase (NADH) P4/A4: U875_01930; phenol/toluene 2-monooxygenase (NADH) P5/A5: U875_01925; phenol/toluene 2-monooxygenase (NADH) P0/A0: U875_01950.
* Toluene <=> 3-Cresol. Toluene + Oxygen + NADPH + H+ <=> 3-Cresol + NADP+ + H2O (R03562, EC 1.14.13.-). Catalysed by toluene monooxygenase system protein A: U875_01875; toluene monooxygenase system protein B: U875_01870; toluene monooxygenase system ferredoxin subunit: U875_01865; toluene monooxygenase system protein D: U875_01860; toluene monooxygenase system protein E: U875_01855; toluene monooxygenase electron transfer component: U875_01850, U875_05305.
* 3-Hydroxybenzaldehyde <=> 3-Hydroxybenzoate. 3-Hydroxybenzaldehyde + NAD+ + H2O <=> 3-Hydroxybenzoate + NADH + H+ (R07667, EC 1.2.1.28). Catalysed by benzaldehyde dehydrogenase (NAD): U875_22485.
* Toluene <=> 4-Cresol. Toluene + NADH + H+ + Oxygen <=> 4-Cresol + NAD+ + H2O (R05666, EC 1.14.13.236). Catalysed by toluene monooxygenase system protein A: U875_01875; toluene monooxygenase system protein B: U875_01870; toluene monooxygenase system ferredoxin subunit: U875_01865; toluene monooxygenase system protein D: U875_01860; toluene monooxygenase system protein E: U875_01855; toluene monooxygenase electron transfer component: U875_01850, U875_05305.
* 4-Hydroxybenzaldehyde <=> 4-Hydroxybenzoate. 4-Hydroxybenzaldehyde + NAD+ + H2O <=> 4-Hydroxybenzoate + NADH + H+ (R01293, EC 1.2.1.28). Catalysed by benzaldehyde dehydrogenase (NAD): U875_22485.
* D-Gluconic acid <=> 6-Phospho-D-gluconate. ATP + D-Gluconic acid <=> ADP + 6-Phospho-D-gluconate (R01737, EC 2.7.1.12). Catalysed by gluconokinase: U875_19475.
* D-Gluconic acid <=> 2-Keto-D-gluconic acid. D-Gluconic acid + NADP+ <=> 2-Keto-D-gluconic acid + NADPH + H+ (R01739, EC 1.1.1.215). Catalysed by glyoxylate/hydroxypyruvate/2-ketogluconate reductase: U875_03370.
* D-Gluconic acid <=> 2-Keto-D-gluconic acid. D-Gluconic acid + FAD <=> 2-Keto-D-gluconic acid + FADH2 (R01741, EC 1.1.99.3). Catalysed by gluconate 2-dehydrogenase alpha chain: U875_15910; gluconate 2-dehydrogenase gamma chain: U875_15915; gluconate 2-dehydrogenase (acceptor) , cytochrome c subunit: U875_15905.
* L-Aspartate 4-semialdehyde <=> (2S,4S)-4-Hydroxy-2,3,4,5-tetrahydrodipicolinate. L-Aspartate 4-semialdehyde + Pyruvate <=> (2S,4S)-4-Hydroxy-2,3,4,5-tetrahydrodipicolinate + H2O (R10147, EC 4.3.3.7). Catalysed by 4-hydroxy-tetrahydrodipicolinate synthase: U875_11190, U875_15215, U875_17410, U875_18165.
* (2S,3S)-2-Acetamido-3-hydroxy-4-aminobutyrate <=> 4-Amino-L-allothreonine. (2S,3S)-2-Acetamido-3-hydroxy-4-aminobutyrate + H2O <=> 4-Amino-L-allothreonine + Acetate (R13639, EC 3.5.1.125). Catalysed by N2-acetyl-L-2,4-diaminobutanoate deacetylase: U875_08125.
* 2-Oxohept-3-enedioate <=> 2,4-Dihydroxyhept-2-enedioate. 2-Oxohept-3-enedioate + H2O <=> 2,4-Dihydroxyhept-2-enedioate (R04132, EC 4.2.1.-). Catalysed by 2-oxo-hept-3-ene-1,7-dioate hydratase: U875_00120.
* 3-Hydroxypimeloyl-CoA <=> 3-Oxopimeloyl-CoA. 3-Hydroxypimeloyl-CoA + NAD+ <=> 3-Oxopimeloyl-CoA + NADH + H+ (R05305, EC 1.1.1.35). Catalysed by 3-hydroxyacyl-CoA dehydrogenase: U875_10525, U875_19665.
* 3-Oxopimeloyl-CoA <=> Glutaryl-CoA. 3-Oxopimeloyl-CoA + CoA <=> Glutaryl-CoA + Acetyl-CoA (R05586, EC 2.3.1.16). Catalysed by acetyl-CoA acyltransferase: U875_00975, U875_19660.
* Xanthine <=> Urate. Xanthine + NAD+ + H2O <=> Urate + NADH + H+ (R02103, EC 1.17.1.4). Catalysed by xanthine dehydrogenase small subunit: U875_07090; xanthine dehydrogenase large subunit: U875_07085.
* 5-Hydroxyisourate <=> 5-Hydroxy-2-oxo-4-ureido-2,5-dihydro-1H-imidazole-5-carboxylate. 5-Hydroxyisourate + H2O <=> 5-Hydroxy-2-oxo-4-ureido-2,5-dihydro-1H-imidazole-5-carboxylate (R06601, EC 3.5.2.17). Catalysed by 5-hydroxyisourate hydrolase: U875_12660.
* (S)-Allantoin <=> Allantoate. (S)-Allantoin + H2O <=> Allantoate (R02425, EC 3.5.2.5). Catalysed by allantoinase: U875_12715.
* Allantoate <=> (S)-Ureidoglycolate + Urea. Allantoate + H2O <=> (S)-Ureidoglycolate + Urea (R02422, EC 3.5.3.4). Catalysed by allantoicase: U875_07435, U875_12705.
* Urea <=> HCO3- + Ammonia. Urea + 2 H2O <=> HCO3- + 2 Ammonia (R13420, EC 3.5.1.5). Catalysed by urease subunit alpha: ureC (U875_22265); urease subunit beta: ureB (U875_22260); urease subunit gamma: ureA (U875_22250).
* Ammonia <=> L-Glutamine. ATP + L-Glutamate + Ammonia <=> ADP + Orthophosphate + L-Glutamine (R00253, EC 6.3.1.2). Catalysed by glutamine synthetase: glnA (U875_13745).
* (S)-Ureidoglycine <=> (S)-Ureidoglycolate. (S)-Ureidoglycine + H2O <=> (S)-Ureidoglycolate + Ammonia (R05554, EC 3.5.3.26). Catalysed by (S)-ureidoglycine aminohydrolase: U875_11115.
* (S)-Allantoin <=> (R)(-)-Allantoin (R03925, EC 5.1.99.3). Catalysed by allantoin racemase: U875_05230, U875_16860.
* Urate <=> 5-Hydroxyisourate. Urate + NADH + H+ + Oxygen <=> 5-Hydroxyisourate + NAD+ + H2O (R09514, EC 1.14.13.113). Catalysed by FAD-dependent urate hydroxylase: U875_05700.
* Acrylic acid <=> Acrylamide. Acrylic acid + Ammonia <=> Acrylamide + H2O (R05551, EC 3.5.1.4). Catalysed by amidase: U875_06375, U875_11445.
* Sulfite <=> Sulfate. Sulfite + H2O + 2 Ferricytochrome c <=> Sulfate + 2 Ferrocytochrome c + 2 H+ (R00528, EC 1.8.2.1). Catalysed by sulfite dehydrogenase (cytochrome) subunit A: U875_24315.
* O-Succinyl-L-homoserine + Hydrogen sulfide <=> L-Homocysteine + Succinate (R01288, EC 2.5.1.-). Catalysed by O-succinylhomoserine sulfhydrylase: U875_14805.
* Hydrogen sulfide <=> Polysulfide. n Hydrogen sulfide + n Quinone <=> Polysulfide + n Hydroquinone (R10152, EC 1.8.5.4). Catalysed by sulfide:quinone oxidoreductase: U875_12590.
* 3-Oxoadipate <=> 2-Maleylacetate. 3-Oxoadipate + NAD+ <=> 2-Maleylacetate + NADH + H+ (R02988, EC 1.3.1.32). Catalysed by maleylacetate reductase: U875_17310.
* 3-Oxoadipate <=> 2-Maleylacetate. 3-Oxoadipate + NADP+ <=> 2-Maleylacetate + NADPH + H+ (R02989, EC 1.3.1.32). Catalysed by maleylacetate reductase: U875_17310.
* 3-Oxoadipate <=> 3-Oxoadipyl-CoA. Succinyl-CoA + 3-Oxoadipate <=> Succinate + 3-Oxoadipyl-CoA (R02990, EC 2.8.3.6). Catalysed by 3-oxoadipate CoA-transferase, alpha subunit: U875_20215; 3-oxoadipate CoA-transferase, beta subunit: U875_20220.
* Anthranilate <=> Anthraniloyl-CoA. ATP + Anthranilate + CoA <=> AMP + Diphosphate + Anthraniloyl-CoA (R00982, EC 6.2.1.32). Catalysed by 2-aminobenzoate-CoA ligase: U875_07410.
* Anthraniloyl-CoA <=> 2-Amino-5-oxocyclohex-1-enecarbonyl-CoA. Anthraniloyl-CoA + Oxygen + 2 NADH + 2 H+ <=> 2-Amino-5-oxocyclohex-1-enecarbonyl-CoA + H2O + 2 NAD+ (R03998, EC 1.14.13.40). Catalysed by anthraniloyl-CoA monooxygenase: U875_07390.

This pathway is Microbial metabolism in diverse environments - Pandoraea pnomenusa 3kgm.
KEGG pathway ppk01120
